D-Glutamine and D-glutamate metabolism in Chromobacterium haemolyticum
Subsystem of 394935.39 (emmamglass/ProbioticsAndWomensHealth), a genome-scale metabolic model of Chromobacterium haemolyticum. It holds 4 reactions and 9 genes.
The model file names no subsystems; reactions are grouped by the subsystem or pathway that their identifiers have in BiGG, VMH, KEGG or MetaCyc, so a group may be only a fragment of its pathway.
Gene identifiers with a prefix, such as hht:F506_08165, appear to be sequence matches in KEGG and can belong to other species.

- D-Glutamine + H2O → D-Glutamate + NH3 in the cytosol. D-Glutamine amidohydrolase (EC 3.5.1.2, 3.5.1.35, 3.5.1.38), encoded by hht:F506_08165 or vba:IMCC26134_13785 or crz:D1345_02105.
- UDP-N-acetylmuramoyl-L-alanine + ATP + D-Glutamate → UDP-N-acetylmuramoyl-L-alanyl-D-glutamate + ADP + Phosphate + H+ in the cytosol. UDP-N-acetylmuramoyl-L-alanine:D-glutamate ligase(ADP-forming) (EC 6.3.2.9), encoded by crz:D1345_01255.
- L-Glutamate ⇌ D-Glutamate in the cytosol. Glutamate Racemase (EC 5.1.1.3), encoded by crz:D1345_17420.
- UDP-MurNAc + ATP + L-Alanine → ADP + Phosphate + H+ + UDP-N-acetylmuramoyl-L-alanine in the cytosol. UDP-N-acetylmuramate:L-alanine ligase (ADP-forming) (EC 6.3.2.8), encoded by ndk:I601_2734 or sti:Sthe_1991 or crz:D1345_01270 or mcg:GL4_0392.